AGORA2 Enterobacter cloacae subsp cloacae ENHKU01: O-glycan degradation
Organism: Enterobacter cloacae subsp cloacae ENHKU01
5 reactions and 3 genes.

- CMP-N-acetyl-beta-neuraminate(2-) + ganglioside GM1 <=> CMP + GD1b + H+ in the cytosol. GD1b synthase, encoded by ECENHK_RS05200 or WP_014882763.1.
- N-Acetyl-D-galactosaminyl-1,4-beta-N-acetylneuraminyl-2,3-alpha-D- galactosyl-1,4-beta-D-glucosylceramide + CMP-N-acetyl-beta-neuraminate(2-) <=> CMP + GD2 + H+ in the cytosol. GD2 synthase, encoded by WP_014882763.1 or ECENHK_RS05200.
- CMP-N-acetyl-beta-neuraminate(2-) + GT1a <=> CMP + GQ1 + H+ in the cytosol. GQ1 synthase, encoded by ECENHK_RS05200 or WP_014882763.1.
- CMP-N-acetyl-beta-neuraminate(2-) + N-acetylneuraminosyl-D-galactosyl-N-acetyl-D-galactosaminyl-(N-acetylneuraminosyl)-D-galactosyl-D-glucosylceramide dianion <=> CMP + GT1b + H+ in the cytosol. GT1b synthase, encoded by WP_014882763.1 or ECENHK_RS05200.
- GT1b + H2O => N-acetylneuraminate + GD1b in the cytosol. Sialidase, Cytosol (Neu2), encoded by ECENHK_RS00470. MetaNetX MNXR85310.